One subsystem of AGORA2 Streptococcus pneumoniae GA47760, a genome-scale metabolic model of Streptococcus pneumoniae GA47760, version 2.01: 18 reactions and 2 genes.

- L-alanyl-L-aspartate + Water <=> L-alanine + L-aspartate in the cytosol. Hydrolysis of L-alanyl-L-aspartate (EC 3.4.11.23), encoded by CN41_RS07765 or CN41_RS03795.
- L-alanyl-L-glutamine + Water <=> L-alanine + L-glutamine in the cytosol. Hydrolysis of L-alanyl-L-glutamine (EC 3.4.11.23), encoded by CN41_RS07765 or CN41_RS03795.
- L-alanyl-L-glutamate + Water <=> L-alanine + L-glutamate in the cytosol. Hydrolysis of L-alanyl-L-glutamate (EC 3.4.11.23), encoded by CN41_RS07765 or CN41_RS03795.
- L-alanylglycine + Water <=> L-alanine + Glycine in the cytosol. Hydrolysis of L-alanylglycine (EC 3.4.11.23), encoded by CN41_RS07765 or CN41_RS03795.
- L-alanyl-L-histidine + Water <=> L-alanine + L-histidine in the cytosol. Hydrolysis of L-alanyl-L-histidine (EC 3.4.11.23), encoded by CN41_RS07765 or CN41_RS03795.
- L-alanyl-L-leucine + Water <=> L-alanine + L-leucine in the cytosol. Hydrolysis of L-alanyl-L-leucine (EC 3.4.11.23), encoded by CN41_RS07765 or CN41_RS03795.
- L-alanyl-L-threonine + Water <=> L-alanine + L-threonine in the cytosol. Hydrolysis of L-alanyl-L-threonine (EC 3.4.11.23), encoded by CN41_RS07765 or CN41_RS03795.
- Water + L-methionyl-L-alanine <=> L-alanine + L-methionine in the cytosol. Hydrolysis of L-methionyl-L-alanine (EC 3.4.11.23), encoded by CN41_RS07765 or CN41_RS03795.
- Glycyl-L-methionine + Water <=> Glycine + L-methionine in the cytosol. Hydrolysis of Glycyl-L-methionine (EC 3.4.11.23), encoded by CN41_RS07765 or CN41_RS03795.
- Glycyl-L-asparagine + Water <=> L-asparagine + Glycine in the cytosol. Hydrolysis of Glycyl-L-asparagine (EC 3.4.11.23), encoded by CN41_RS07765 or CN41_RS03795.
- Glycyl-L-aspartate + Water <=> L-aspartate + Glycine in the cytosol. Hydrolysis of Glycyl-L-aspartate (EC 3.4.11.23), encoded by CN41_RS07765 or CN41_RS03795.
- Glycyl-L-glutamine + Water <=> L-glutamine + Glycine in the cytosol. Hydrolysis of Glycyl-L-glutamine (EC 3.4.11.23), encoded by CN41_RS07765 or CN41_RS03795.
- Glycyl-L-glutamate + Water <=> L-glutamate + Glycine in the cytosol. Hydrolysis of Glycyl-L-glutamate (EC 3.4.11.23), encoded by CN41_RS07765 or CN41_RS03795.
- Glycylleucine + Water <=> Glycine + L-leucine in the cytosol. Hydrolysis of Glycylleucine (EC 3.4.11.2), encoded by CN41_RS07765 or CN41_RS03795.
- Glycylphenylalanine + Water <=> Glycine + L-phenylalanine in the cytosol. Hydrolysis of Glycylphenylalanine (EC 3.4.11.2), encoded by CN41_RS07765 or CN41_RS03795.
- Glycylproline + Water <=> Glycine + L-proline in the cytosol. Hydrolysis of Prolylglycine (EC 3.4.13.18), encoded by CN41_RS07765 or CN41_RS03795.
- Glycyl-L-tyrosine + Water <=> Glycine + L-tyrosine in the cytosol. Hydrolysis of Glycyl-L-tyrosine (EC 3.4.11.23), encoded by CN41_RS07765 or CN41_RS03795.
- Gly-Cys + Water => L-cysteine + Glycine in the cytosol. Gly-Cys aminopeptidase, encoded by CN41_RS07765 or CN41_RS03795.

Subsystem: Peptide metabolism